Path2Models BMID000000142247: Nitrotoluene degradation
Organism: Phaeobacter gallaeciensis (strain 2.10)
4 reactions and 4 genes.
The model assigns no subsystems; reactions are grouped by the KEGG pathway of their KEGG reaction, so a group may be only a fragment of its pathway. Arrows are two-way because the pipeline did not curate directions.

1. R08034 (MNXR17778_i), EC 1.12.7.2, 1.12.99.6, 1.2.7.1, 1.2.7.4, 1.2.99.2, 2.1.1.245
   2,4-Diamino-6-nitrotoluene <=> 2,4-Diamino-6-hydroxylaminotoluene  (intracellular)
   Genes: PGA2_c16040 or PGA2_c19700 or PGA2_c19720
   KEGG R08034

2. R08042 (MNXR17785_i), EC 1.-.-.-
   H2O + 2-hydroxylamino-4,6-dinitrotoluene + 2 NAD(+) <=> 2 H(+) + 2 NADH(2-) + 2,4,6-trinitrotoluene  (intracellular)
   Genes: PGA2_c01770
   KEGG R08042

3. R08017 (MNXR17762_i), EC 1.-.-.-
   2 H(+) + 2 NADH(2-) + 2,4,6-trinitrotoluene <=> 4-hydroxylamino-2,6-dinitrotoluene + H2O + 2 NAD(+)  (intracellular)
   Genes: PGA2_c01770
   KEGG R08017

4. R08014 (MNXR8970_i), EC 1.-.-.-, 1.7.1.-
   2 H(+) + 2,4,6-trinitrotoluene + 2 NADPH <=> 4-hydroxylamino-2,6-dinitrotoluene + H2O + 2 NADP(+)  (intracellular)
   Genes: PGA2_c01770
   KEGG R08014

Genes: PGA2_c16040, PGA2_c19700, PGA2_c19720, PGA2_c01770